AGORA2 Cutibacterium acnes PRP 38: Squalene and cholesterol synthesis
Organism: Cutibacterium acnes PRP 38
4 reactions and 6 genes.

1. Diphosphomevalonate Decarboxylase, Cytosol
   (R)-5-Diphosphomevalonate + ATP -> ADP + Carbon dioxide + Isopentenyl diphosphate + hydrogenphosphate  (cytosol)
   Genes: WP_002531196.1
   MetaNetX MNXR68753

2. Isopentenyl-Diphosphate D-Isomerase, EC 5.3.3.2
   Isopentenyl diphosphate <-> Dimethylallyl diphosphate  (cytosol)
   Genes: WP_002516279.1 or TICEST70_RS08685
   Rhea 23287; KEGG R01123; MetaNetX MNXR100796

3. (2E,6E)-farnesyl-diphosphate diphosphate-lyase(alpha-farnesene-forming)
   Farnesyl diphosphate <-> alpha-Farnesene + Diphosphate  (cytosol)
   Genes: WP_002524034.1 or TICEST70_RS02195

4. Mevalonate Kinase (ATP) Cytosol
   ATP + (R)-mevalonate -> (R)-5-phosphonatomevalonate(3-) + ADP + proton  (cytosol)
   Genes: TICEST70_RS12095
   MetaNetX MNXR3507

Genes: WP_002531196.1, WP_002524034.1, TICEST70_RS02195, WP_002516279.1, TICEST70_RS08685, TICEST70_RS12095